One subsystem of KBase model GCF_000023285.1, a genome-scale metabolic model of Capnocytophaga ochracea DSM 7271: 3 reactions and 4 genes.
The model file names no subsystems; reactions are grouped by the subsystem or pathway that their identifiers have in BiGG, VMH, KEGG or MetaCyc, so a group may be only a fragment of its pathway.

1. ATP:D-fructose-6-phosphate 1-phosphotransferase, EC 2.7.1.11
   ATP + D-fructose-6-phosphate <=> ADP + H+ + D-fructose-1,6-bisphosphate  (cytosol)
   Genes: pfkA

2. D-Fructose-1,6-bisphosphate 1-phosphohydrolase, EC 3.1.3.11
   H2O + D-fructose-1,6-bisphosphate => Phosphate + D-fructose-6-phosphate  (cytosol)
   Genes: fbp

3. D-fructose-1,6-bisphosphate D-glyceraldehyde-3-phosphate-lyase (glycerone-phosphate-forming), EC 4.1.2.13
   D-fructose-1,6-bisphosphate <=> Glycerone-phosphate + Glyceraldehyde3-phosphate  (cytosol)
   Genes: fbaA or COCH_RS05465

Genes: pfkA, fbp, fbaA, COCH_RS05465

Subsystem: Methane metabolism